One subsystem of Path2Models BMID000000142046, a genome-scale metabolic model of Desulfosporosinus orientis (strain ATCC 19365 / DSM 765 / NCIMB 8382 / VKM B-1628): 8 reactions and 12 genes.
The model assigns no subsystems; reactions are grouped by the KEGG pathway of their KEGG reaction, so a group may be only a fragment of its pathway. Arrows are two-way because the pipeline did not curate directions.

1. R07764, EC 4.2.1.134
   H2O + (2E)-Octadecenoyl-[acp] ⇌ 3-Hydroxyoctadecanoyl-[acp]  (intracellular)
   Genes: Desor_5507

2. R07763, EC 1.1.1.100
   H(+) + 3-Oxostearoyl-[acp] + NADPH ⇌ 3-Hydroxyoctadecanoyl-[acp] + NADP(+)  (intracellular)
   Genes: Desor_2011 or Desor_3046 or Desor_4702

3. R07759, EC 1.1.1.-, 1.1.1.211, 1.1.1.330
   H(+) + 3-oxooctadecanoyl-CoA(4-) + NADPH ⇌ 3-hydroxyoctadecanoyl-CoA(4-) + NADP(+)  (intracellular)
   Genes: Desor_2011 or Desor_3046 or Desor_4702

4. R07760, EC 4.2.1.-, 4.2.1.134, 4.2.1.17, 4.2.1.74
   H2O + trans-2-octadecenoyl-CoA(4-) ⇌ 3-hydroxyoctadecanoyl-CoA(4-)  (intracellular)

5. R07762, EC 2.3.1.179, 2.3.1.199, 2.3.1.41
   CO(2) + 3-Oxostearoyl-[acp] + holo-[acyl-carrier protein] ⇌ carboxyacetyl-[acyl-carrier protein] + palmitoyl-[acyl-carrier protein]  (intracellular)
   Genes: Desor_4699

6. R07765, EC 1.3.1.93
   H(+) + NADH(2-) + (2E)-Octadecenoyl-[acp] ⇌ Octadecanoyl-[acyl-carrier protein] + NAD(+)  (intracellular)
   Genes: Desor_4704

7. Palmitoyl-CoA hydrolase, EC 3.1.2.2, 3.1.2.22
   H2O + palmitoyl-CoA ⇌ H(+) + palmitate + CoA  (intracellular)
   Genes: Desor_0172 or Desor_0855 or Desor_0876 or Desor_0877 or Desor_1728 or MetaCyc_GHQZ_3209_MONOMER

8. Stearoyl-CoA hydrolase, EC 3.1.2.2, 3.1.2.20
   H2O + stearoyl-CoA(4-) ⇌ H(+) + CoA + stearate  (intracellular)

Subsystem: Biosynthesis of unsaturated fatty acids